One subsystem of AGORA2 Escherichia coli BCE008 MS 13, a genome-scale metabolic model of Escherichia coli BCE008 MS 13, version 2.01: 204 reactions and 69 genes (part 1 of 2).

1. 2-Acyl-1-(1-alkenyl)-sn-glycero-3-phosphate hydrolase
   2-Acyl-1-(1-Alkenyl)-Sn-Glycero-3-Phosphate + H2O ⇌ 1-Alkenyl-2-acylglycerol + 2 H+ + phosphate  (cytosol)
   Genes: WP_001301338.1

2. CDPcholine:1-alkenyl-2-acylglycerol cholinephosphotransferase
   1-Alkenyl-2-acylglycerol + CDPcholine ⇌ Choline plasmalogen + CMP + H+  (cytosol)
   Genes: WP_001326708.1

3. Acetyl-CoA:1-alkyl-sn-glycero-3-phosphate 2-O-acetyltransferase
   1-alkyl-sn-glycerol 3-phosphate(1-) + Acetyl-CoA + H+ ⇌ 2-Acetyl-1-alkyl-sn-glycero-3-phosphate + CoA  (cytosol)
   Genes: WP_000989414.1 or ECBCE008MS13_RS13820

4. 14-methyl-hexa-decanoyl-ACP[acyl-carrier-protein] transferase, EC 2.3.1.180
   14-methyl-hexa-decanoyl-ACP + CoA ⇌ acyl carrier protein + fa12coa,Anteiso-C17:0 CoA Anteisoheptadecanoyl-CoA  (cytosol)
   Genes: ECBCE008MS13_RS17480

5. 2-methylbutanoyl-CoA[acyl-carrier-protein] transferase, EC 2.3.1.180
   2-methylbutanoyl-CoA(4-) + acyl carrier protein ⇌ 2-methylbutanoyl-ACP,2-methylbutyryl-ACP + CoA  (cytosol)
   Genes: ECBCE008MS13_RS17480

6. 12-methyl-tetra-decanoyl-ACP[acyl-carrier-protein] transferase, EC 2.3.1.180
   12-methyl-tetra-decanoyl-ACP + CoA ⇌ acyl carrier protein + fa4coa,Anteiso-C15:0 CoA Anteisopentadecanoyl-CoA  (cytosol)
   Genes: ECBCE008MS13_RS17480

7. 2-methylpropionyl-CoA[acyl-carrier-protein] transferase, EC 2.3.1.180
   acyl carrier protein + isobutyryl-CoA(4-) ⇌ 2-methylpropionyl-ACP,isobutyryl-ACP + CoA  (cytosol)
   Genes: ECBCE008MS13_RS17480

8. 14-methyl-pentadecanoyl-ACP[acyl-carrier-protein] transferase, EC 2.3.1.180
   14-methyl-pentadecanoyl-ACP + CoA ⇌ acyl carrier protein + fa6coa,Iso-C16:0 CoA Isohexadecanoyl-CoA  (cytosol)
   Genes: ECBCE008MS13_RS17480

9. 15-methyl-hexa-decanoyl-ACP[acyl-carrier-protein] transferase, EC 2.3.1.180
   15-methyl-hexa-decanoyl-ACP + CoA ⇌ acyl carrier protein + fa11coa, Iso-C17:0 CoA Isoheptadecanoyl-CoA  (cytosol)
   Genes: ECBCE008MS13_RS17480

10. 13-methyl-tetra-decanoyl-ACP[acyl-carrier-protein] transferase, EC 2.3.1.180
   13-methyl-tetra-decanoyl-ACP + CoA ⇌ acyl carrier protein + fa3coa,Iso-C15:0 CoA Isopentadecanoyl-CoA  (cytosol)
   Genes: ECBCE008MS13_RS17480

11. 12-methyl-tridecanoyl-ACP[acyl-carrier-protein] transferase, EC 2.3.1.180
   12-methyl-tridecanoyl-ACP + CoA ⇌ acyl carrier protein + fa1coa,Iso-C14:0 CoA Isotetradecanoyl-CoA  (cytosol)
   Genes: ECBCE008MS13_RS17480

12. 3-methylbutanoyl-CoA[acyl-carrier-protein] transferase, EC 2.3.1.180
   acyl carrier protein + Isovaleryl-CoA ⇌ 3-methylbutanoyl-ACP,isovaleryl-ACP + CoA  (cytosol)
   Genes: ECBCE008MS13_RS17480

13. hexadecanoyl-ACP[acyl-carrier-protein] transferase, EC 2.3.1.180
   CoA + Palmitoyl-ACP (n-C16:0ACP) ⇌ acyl carrier protein + Palmitoyl-CoA (n-C16:0CoA)  (cytosol)
   Genes: ECBCE008MS13_RS17480

14. stearyl-ACP[acyl-carrier-protein] transferase, EC 2.3.1.180
   CoA + Octadecanoyl-ACP (n-C18:0ACP) ⇌ acyl carrier protein + Stearoyl-CoA (n-C18:0CoA)  (cytosol)
   Genes: ECBCE008MS13_RS17480

15. tetradecanoyl-ACP[acyl-carrier-protein] transferase, EC 2.3.1.180
   CoA + Myristoyl-ACP (n-C14:0ACP) ⇌ acyl carrier protein + Tetradecanoyl-CoA (n-C14:0CoA)  (cytosol)
   Genes: ECBCE008MS13_RS17480

16. myristoyl-1-acylglycerol-3-phosphate O-acyltransferase, EC 2.3.1.51
   1-tetradecanoyl-sn-glycerol 3-phosphate + Tetradecanoyl-CoA (n-C14:0CoA) → CoA + 1,2-ditetradecanoyl-sn-glycerol 3-phosphate  (cytosol)
   Genes: ECBCE008MS13_RS06535 or WP_000965712.1

17. CDP-diacylglycerol synthetase (n-C14:0), EC 2.7.7.41
   CTP + H+ + 1,2-ditetradecanoyl-sn-glycerol 3-phosphate → CDP-1,2-ditetradecanoylglycerol + Diphosphate  (cytosol)
   Genes: ECBCE008MS13_RS21845 or WP_000922446.1

18. CDP-Diacylglycerol pyrophostatase (n-C14:0), EC 3.6.1.26
   CDP-1,2-ditetradecanoylglycerol + H2O → CMP + 2 H+ + 1,2-ditetradecanoyl-sn-glycerol 3-phosphate  (cytosol)
   Genes: WP_000708995.1 or ECBCE008MS13_RS01850

19. Phosphatidylglycerol synthase (n-C14:0), EC 2.7.8.5
   CDP-1,2-ditetradecanoylglycerol + Glycerol 3-phosphate → CMP + H+ + Phosphatidylglycerophosphate (ditetradecanoyl, n-C14:0)  (cytosol)
   Genes: ECBCE008MS13_RS12825 or WP_001160187.1

20. phosphatidylglycerol phosphate phosphatase (n-C14:0), EC 3.1.3.27
   H2O + Phosphatidylglycerophosphate (ditetradecanoyl, n-C14:0) → Phosphatidylglycerol (ditetradecanoyl, n-C14:0) + phosphate  (cytosol)
   Genes: (ECBCE008MS13_RS20960 or WP_001684652.1) or (WP_001256538.1 or ECBCE008MS13_RS16705)

21. myristoyl-cardiolipin synthase, EC 2.7.8.-
   2 Phosphatidylglycerol (ditetradecanoyl, n-C14:0) ⇌ cardiolipin (tetratetradecanoyl, n-C14:0) + Glycerol  (cytosol)
   Genes: ECBCE008MS13_RS16850 or ECBCE008MS13_RS19235

22. palmitoyl-cardiolipin synthase, EC 2.7.8.-
   2 Phosphatidylglycerol (dihexadecanoyl, n-C16:0) ⇌ cardiolipin (tetrahexadecanoyl, n-C16:0) + Glycerol  (cytosol)
   Genes: ECBCE008MS13_RS19235 or ECBCE008MS13_RS16850

23. stearoyl-cardiolipin synthase, EC 2.7.8.-
   2 Phosphatidylglycerol (dioctadecanoyl, n-C18:0) ⇌ cardiolipin (tetraoctadecanoyl, n-C18:0) + Glycerol  (cytosol)
   Genes: ECBCE008MS13_RS16850 or ECBCE008MS13_RS19235

24. anteisopentadecanoyl-cardiolipin synthase, EC 2.7.8.-
   2 Phosphatidylglycerol (12-methyl-tetradecanoyl, anteiso-C15) ⇌ cardiolipin (12-methyl-tetradecanoyl, anteiso-C15) + Glycerol  (cytosol)
   Genes: ECBCE008MS13_RS19235 or ECBCE008MS13_RS16850

25. anteisoheptadecanoyl-cardiolipin synthase, EC 2.7.8.-
   2 Phosphatidylglycerol (14-methyl-hexadecanoyl, anteiso-C17) ⇌ cardiolipin (14-methyl-hexadecanoyl, anteiso-C17) + Glycerol  (cytosol)
   Genes: ECBCE008MS13_RS16850 or ECBCE008MS13_RS19235

26. isotetradecanoyl-cardiolipin synthase, EC 2.7.8.-
   2 Phosphatidylglycerol (12-methyltridecanoyl, iso-C14) ⇌ cardiolipin (12-methyl-tridecanoyl, iso-C14) + Glycerol  (cytosol)
   Genes: ECBCE008MS13_RS19235 or ECBCE008MS13_RS16850

27. isopentadecanoyl-cardiolipin synthase, EC 2.7.8.-
   2 Phosphatidylglycerol (13-methyltetradecanoyl, iso-C15) ⇌ cardiolipin (13-methyl-tetradecanoyl, iso-C15) + Glycerol  (cytosol)
   Genes: ECBCE008MS13_RS16850 or ECBCE008MS13_RS19235

28. isohexadecanoyl-cardiolipin synthase, EC 2.7.8.-
   2 Phosphatidylglycerol (14-methylpentadecanoyl, iso-C16) ⇌ cardiolipin (14-methyl-pentadecanoyl, iso-C16) + Glycerol  (cytosol)
   Genes: ECBCE008MS13_RS16850 or ECBCE008MS13_RS19235

29. isoheptadecanoyl-cardiolipin synthase, EC 2.7.8.-
   2 Phosphatidylglycerol (15-methyl-hexadecanoyl, iso-C17) ⇌ cardiolipin (15-methyl-hexadecanoyl, iso-C17) + Glycerol  (cytosol)
   Genes: ECBCE008MS13_RS16850 or ECBCE008MS13_RS19235

30. Glycerol dehydrogenase, EC 1.1.1.6
   Glycerol + NAD+ → glycerone + H+ + NADH  (cytosol)
   Genes: (WP_000374004.1 or ECBCE008MS13_RS01690 or ECBCE008MS13_RS20220) or (WP_000374004.1 or ECBCE008MS13_RS20220 or ECBCE008MS13_RS01690)

31. Glycerol Kinase, EC 2.7.1.30
   ATP + Glycerol → ADP + Glycerol 3-phosphate + H+  (cytosol)
   Genes: ECBCE008MS13_RS01810 or WP_000136788.1

32. glycerol-3-phosphate acyltransferase (C12:0), EC 2.3.1.15
   Dodecanoyl-ACP (n-C12:0ACP) + Glycerol 3-phosphate → 1-acyl-sn-glycerol 3-phosphate(2-) + acyl carrier protein  (cytosol)
   Genes: (WP_001272796.1 or ECBCE008MS13_RS01195) or (ECBCE008MS13_RS17490 and ECBCE008MS13_RS06345)

33. 1-tetradecanoyl-sn-glycerol 3-phosphate O-acyltransferase (n-C12:0), EC 2.3.1.51
   1-acyl-sn-glycerol 3-phosphate(2-) + Dodecanoyl-ACP (n-C12:0ACP) → acyl carrier protein + 1,2-didodecanoyl-sn-glycerol 3-phosphate  (cytosol)
   Genes: WP_000965712.1 or ECBCE008MS13_RS06535

34. CDP-diacylglycerol synthetase (n-C12:0), EC 2.7.7.41
   CTP + H+ + 1,2-didodecanoyl-sn-glycerol 3-phosphate → CDP-1,2-didodecanoylglycerol + Diphosphate  (cytosol)
   Genes: ECBCE008MS13_RS21845 or WP_000922446.1

35. CDP-Diacylglycerol pyrophostatase (n-C12:0), EC 3.6.1.26
   CDP-1,2-didodecanoylglycerol + H2O → CMP + 2 H+ + 1,2-didodecanoyl-sn-glycerol 3-phosphate  (cytosol)
   Genes: WP_000708995.1 or ECBCE008MS13_RS01850

36. Phosphatidylglycerol synthase (n-C12:0), EC 2.7.8.5
   CDP-1,2-didodecanoylglycerol + Glycerol 3-phosphate → CMP + H+ + Phosphatidylglycerophosphate (didodecanoyl, n-C12:0)  (cytosol)
   Genes: WP_001160187.1 or ECBCE008MS13_RS12825

37. phosphatidylglycerol phosphate phosphatase (n-C14:0), EC 3.1.3.27
   H2O + Phosphatidylglycerophosphate (didodecanoyl, n-C12:0) → Phosphatidylglycerol (didodecanoyl, n-C12:0) + phosphate  (cytosol)
   Genes: (WP_001684652.1 or ECBCE008MS13_RS20960) or (ECBCE008MS13_RS16705 or WP_001256538.1)

38. Phosphatidylserine syntase (n-C12:0), EC 2.7.8.8
   CDP-1,2-didodecanoylglycerol + L-serine → CMP + H+ + phosphatidylserine (didodecanoyl, n-C12:0)  (cytosol)
   Genes: ECBCE008MS13_RS09360

39. Phosphatidylserine decarboxylase (n-C12:0), EC 4.1.1.65
   H+ + phosphatidylserine (didodecanoyl, n-C12:0) → CO2 + phosphatidylethanolamine (didodecanoyl, n-C12:0)  (cytosol)
   Genes: ECBCE008MS13_RS00640

40. Lysophospholipase L1 (2-acylglycerophosphotidate, n-C12:0), EC 3.1.1.5
   1-acyl-sn-glycerol 3-phosphate(2-) + H2O → laurate + Glycerol 3-phosphate + H+  (cytosol)
   Genes: ECBCE008MS13_RS02310

41. glycerol-3-phosphate acyltransferase (C14:0), EC 2.3.1.15
   Glycerol 3-phosphate + Myristoyl-ACP (n-C14:0ACP) → 1-tetradecanoyl-sn-glycerol 3-phosphate + acyl carrier protein  (cytosol)
   Genes: (ECBCE008MS13_RS01195 or WP_001272796.1) or (ECBCE008MS13_RS17490 and ECBCE008MS13_RS06345)

42. 1-tetradecanoyl-sn-glycerol 3-phosphate O-acyltransferase (n-C14:0), EC 2.3.1.51
   1-tetradecanoyl-sn-glycerol 3-phosphate + Myristoyl-ACP (n-C14:0ACP) → acyl carrier protein + 1,2-ditetradecanoyl-sn-glycerol 3-phosphate  (cytosol)
   Genes: ECBCE008MS13_RS06535 or WP_000965712.1

43. Lysophospholipase L1 (2-acylglycerophosphotidate, n-C14:0), EC 3.1.1.5
   1-tetradecanoyl-sn-glycerol 3-phosphate + H2O → Glycerol 3-phosphate + H+ + tetradecanoate (n-C14:0)  (cytosol)
   Genes: ECBCE008MS13_RS02310

44. glycerol-3-phosphate acyltransferase (C14:1), EC 2.3.1.15
   Glycerol 3-phosphate + cis-tetradec-7-enoyl-[acyl-carrier protein] (n-C14:1) → 1-tetradec-7-enoyl-sn-glycerol 3-phosphate + acyl carrier protein  (cytosol)
   Genes: (ECBCE008MS13_RS01195 or WP_001272796.1) or (ECBCE008MS13_RS06345 and ECBCE008MS13_RS17490)

45. 1-tetradec-7-enoyl-sn-glycerol 3-phosphate O-acyltransferase (n-C14:1), EC 2.3.1.51
   1-tetradec-7-enoyl-sn-glycerol 3-phosphate + cis-tetradec-7-enoyl-[acyl-carrier protein] (n-C14:1) → acyl carrier protein + 1,2-ditetradec-7-enoyl-sn-glycerol 3-phosphate  (cytosol)
   Genes: WP_000965712.1 or ECBCE008MS13_RS06535

46. CDP-diacylglycerol synthetase (n-C14:1), EC 2.7.7.41
   CTP + H+ + 1,2-ditetradec-7-enoyl-sn-glycerol 3-phosphate → CDP-1,2-ditetradec-7-enoylglycerol + Diphosphate  (cytosol)
   Genes: ECBCE008MS13_RS21845 or WP_000922446.1

47. CDP-Diacylglycerol pyrophostatase (n-C14:1), EC 3.6.1.26
   CDP-1,2-ditetradec-7-enoylglycerol + H2O → CMP + 2 H+ + 1,2-ditetradec-7-enoyl-sn-glycerol 3-phosphate  (cytosol)
   Genes: ECBCE008MS13_RS01850 or WP_000708995.1

48. Phosphatidylglycerol synthase (n-C14:1), EC 2.7.8.5
   CDP-1,2-ditetradec-7-enoylglycerol + Glycerol 3-phosphate → CMP + H+ + Phosphatidylglycerophosphate (ditetradec-7-enoyl, n-C14:1)  (cytosol)
   Genes: WP_001160187.1 or ECBCE008MS13_RS12825

49. phosphatidylglycerol phosphate phosphatase (n-C14:1), EC 3.1.3.27
   H2O + Phosphatidylglycerophosphate (ditetradec-7-enoyl, n-C14:1) → Phosphatidylglycerol (ditetradec-7-enoyl, n-C14:1) + phosphate  (cytosol)
   Genes: (ECBCE008MS13_RS20960 or WP_001684652.1) or (WP_001256538.1 or ECBCE008MS13_RS16705)

50. Phosphatidylserine syntase (n-C14:1), EC 2.7.8.8
   CDP-1,2-ditetradec-7-enoylglycerol + L-serine → CMP + H+ + phosphatidylserine (ditetradec-7-enoyl, n-C14:1)  (cytosol)
   Genes: ECBCE008MS13_RS09360

51. Phosphatidylserine decarboxylase (n-C14:1), EC 4.1.1.65
   H+ + phosphatidylserine (ditetradec-7-enoyl, n-C14:1) → CO2 + phosphatidylethanolamine (ditetradec-7-enoyl, n-C14:1)  (cytosol)
   Genes: ECBCE008MS13_RS00640

52. Lysophospholipase L1 (2-acylglycerophosphotidate, n-C14:1), EC 3.1.1.5
   1-tetradec-7-enoyl-sn-glycerol 3-phosphate + H2O → Glycerol 3-phosphate + H+ + tetradecenoate (n-C14:1)  (cytosol)
   Genes: ECBCE008MS13_RS02310

53. glycerol-3-phosphate acyltransferase (C16:0), EC 2.3.1.15
   Glycerol 3-phosphate + Palmitoyl-ACP (n-C16:0ACP) → 1-hexadecanoyl-sn-glycerol 3-phosphate + acyl carrier protein  (cytosol)
   Genes: (WP_001272796.1 or ECBCE008MS13_RS01195) or (ECBCE008MS13_RS06345 and ECBCE008MS13_RS17490)

54. palmitoyl-1-acylglycerol-3-phosphate O-acyltransferase, EC 2.3.1.51
   1-hexadecanoyl-sn-glycerol 3-phosphate + Palmitoyl-CoA (n-C16:0CoA) → CoA + 1,2-dihexadecanoyl-sn-glycerol 3-phosphate  (cytosol)
   Genes: ECBCE008MS13_RS06535 or WP_000965712.1

55. CDP-diacylglycerol synthetase (n-C16:0), EC 2.7.7.41
   CTP + H+ + 1,2-dihexadecanoyl-sn-glycerol 3-phosphate → CDP-1,2-dihexadecanoylglycerol + Diphosphate  (cytosol)
   Genes: ECBCE008MS13_RS21845 or WP_000922446.1

56. CDP-Diacylglycerol pyrophostatase (n-C16:0), EC 3.6.1.26
   CDP-1,2-dihexadecanoylglycerol + H2O → CMP + 2 H+ + 1,2-dihexadecanoyl-sn-glycerol 3-phosphate  (cytosol)
   Genes: ECBCE008MS13_RS01850 or WP_000708995.1

57. Phosphatidylglycerol synthase (n-C16:0), EC 2.7.8.5
   CDP-1,2-dihexadecanoylglycerol + Glycerol 3-phosphate → CMP + H+ + Phosphatidylglycerophosphate (dihexadecanoyl, n-C16:0)  (cytosol)
   Genes: WP_001160187.1 or ECBCE008MS13_RS12825

58. phosphatidylglycerol phosphate phosphatase (n-C16:0), EC 3.1.3.27
   H2O + Phosphatidylglycerophosphate (dihexadecanoyl, n-C16:0) → Phosphatidylglycerol (dihexadecanoyl, n-C16:0) + phosphate  (cytosol)
   Genes: (WP_001684652.1 or ECBCE008MS13_RS20960) or (WP_001256538.1 or ECBCE008MS13_RS16705)

59. Phosphatidylserine syntase (n-C16:0), EC 2.7.8.8
   CDP-1,2-dihexadecanoylglycerol + L-serine → CMP + H+ + phosphatidylserine (dihexadecanoyl, n-C16:0)  (cytosol)
   Genes: ECBCE008MS13_RS09360

60. Phosphatidylserine decarboxylase (n-C16:0), EC 4.1.1.65
   H+ + phosphatidylserine (dihexadecanoyl, n-C16:0) → CO2 + phosphatidylethanolamine (dihexadecanoyl, n-C16:0)  (cytosol)
   Genes: ECBCE008MS13_RS00640

61. 1-hexadecanoyl-sn-glycerol 3-phosphate O-acyltransferase (n-C16:0), EC 2.3.1.51
   1-hexadecanoyl-sn-glycerol 3-phosphate + Palmitoyl-ACP (n-C16:0ACP) → acyl carrier protein + 1,2-dihexadecanoyl-sn-glycerol 3-phosphate  (cytosol)
   Genes: WP_000965712.1 or ECBCE008MS13_RS06535

62. Lysophospholipase L1 (2-acylglycerophosphotidate, n-C16:0), EC 3.1.1.5
   1-hexadecanoyl-sn-glycerol 3-phosphate + H2O → Glycerol 3-phosphate + H+ + Hexadecanoate (n-C16:0)  (cytosol)
   Genes: ECBCE008MS13_RS02310

63. glycerol-3-phosphate acyltransferase (C16:1), EC 2.3.1.15
   Glycerol 3-phosphate + cis-hexadec-9-enoyl-[acyl-carrier protein] (n-C16:1) → 1-hexadec-9-enoyl-sn-glycerol 3-phosphate + acyl carrier protein  (cytosol)
   Genes: (WP_001272796.1 or ECBCE008MS13_RS01195) or (ECBCE008MS13_RS17490 and ECBCE008MS13_RS06345)

64. 1-hexadec-7-enoyl-sn-glycerol 3-phosphate O-acyltransferase (n-C16:1), EC 2.3.1.51
   1-hexadec-9-enoyl-sn-glycerol 3-phosphate + cis-hexadec-9-enoyl-[acyl-carrier protein] (n-C16:1) → acyl carrier protein + 1,2-dihexadec-9-enoyl-sn-glycerol 3-phosphate  (cytosol)
   Genes: WP_000965712.1 or ECBCE008MS13_RS06535

65. CDP-diacylglycerol synthetase (n-C16:1), EC 2.7.7.41
   CTP + H+ + 1,2-dihexadec-9-enoyl-sn-glycerol 3-phosphate → CDP-1,2-dihexadec-9-enoylglycerol + Diphosphate  (cytosol)
   Genes: ECBCE008MS13_RS21845 or WP_000922446.1

66. CDP-Diacylglycerol pyrophostatase (n-C16:1), EC 3.6.1.26
   CDP-1,2-dihexadec-9-enoylglycerol + H2O → CMP + 2 H+ + 1,2-dihexadec-9-enoyl-sn-glycerol 3-phosphate  (cytosol)
   Genes: ECBCE008MS13_RS01850 or WP_000708995.1

67. Phosphatidylglycerol synthase (n-C16:1), EC 2.7.8.5
   CDP-1,2-dihexadec-9-enoylglycerol + Glycerol 3-phosphate → CMP + H+ + Phosphatidylglycerophosphate (dihexadec-9-enoyl, n-C16:1)  (cytosol)
   Genes: WP_001160187.1 or ECBCE008MS13_RS12825

68. phosphatidylglycerol phosphate phosphatase (n-C16:1), EC 3.1.3.27
   H2O + Phosphatidylglycerophosphate (dihexadec-9-enoyl, n-C16:1) → Phosphatidylglycerol (dihexadec-9-enoyl, n-C16:1) + phosphate  (cytosol)
   Genes: (ECBCE008MS13_RS20960 or WP_001684652.1) or (ECBCE008MS13_RS16705 or WP_001256538.1)

69. Phosphatidylserine syntase (n-C16:1), EC 2.7.8.8
   CDP-1,2-dihexadec-9-enoylglycerol + L-serine → CMP + H+ + phosphatidylserine (dihexadec-9-enoyl, n-C16:1)  (cytosol)
   Genes: ECBCE008MS13_RS09360

70. Phosphatidylserine decarboxylase (n-C16:1), EC 4.1.1.65
   H+ + phosphatidylserine (dihexadec-9-enoyl, n-C16:1) → CO2 + phosphatidylethanolamine (dihexadec-9enoyl, n-C16:1)  (cytosol)
   Genes: ECBCE008MS13_RS00640

71. Lysophospholipase L1 (2-acylglycerophosphotidate, n-C16:1), EC 3.1.1.5
   1-hexadec-9-enoyl-sn-glycerol 3-phosphate + H2O → Glycerol 3-phosphate + H+ + Hexadecenoate (n-C16:1)  (cytosol)
   Genes: ECBCE008MS13_RS02310

72. glycerol-3-phosphate acyltransferase (C18:0), EC 2.3.1.15
   Glycerol 3-phosphate + Octadecanoyl-ACP (n-C18:0ACP) → 1-octadecanoyl-sn-glycerol 3-phosphate + acyl carrier protein  (cytosol)
   Genes: (ECBCE008MS13_RS01195 or WP_001272796.1) or (ECBCE008MS13_RS06345 and ECBCE008MS13_RS17490)

73. stearoyl-1-acylglycerol-3-phosphate O-acyltransferase, EC 2.3.1.51
   1-octadecanoyl-sn-glycerol 3-phosphate + Stearoyl-CoA (n-C18:0CoA) → CoA + 1,2-dioctadecanoyl-sn-glycerol 3-phosphate  (cytosol)
   Genes: WP_000965712.1 or ECBCE008MS13_RS06535

74. CDP-diacylglycerol synthetase (n-C18:0), EC 2.7.7.41
   CTP + H+ + 1,2-dioctadecanoyl-sn-glycerol 3-phosphate → CDP-1,2-dioctadecanoylglycerol + Diphosphate  (cytosol)
   Genes: WP_000922446.1 or ECBCE008MS13_RS21845

75. CDP-Diacylglycerol pyrophostatase (n-C18:0), EC 3.6.1.26
   CDP-1,2-dioctadecanoylglycerol + H2O → CMP + 2 H+ + 1,2-dioctadecanoyl-sn-glycerol 3-phosphate  (cytosol)
   Genes: WP_000708995.1 or ECBCE008MS13_RS01850

76. Phosphatidylglycerol synthase (n-C18:0), EC 2.7.8.5
   CDP-1,2-dioctadecanoylglycerol + Glycerol 3-phosphate → CMP + H+ + Phosphatidylglycerophosphate (dioctadecanoyl, n-C18:0)  (cytosol)
   Genes: WP_001160187.1 or ECBCE008MS13_RS12825

77. phosphatidylglycerol phosphate phosphatase (n-C18:0), EC 3.1.3.27
   H2O + Phosphatidylglycerophosphate (dioctadecanoyl, n-C18:0) → Phosphatidylglycerol (dioctadecanoyl, n-C18:0) + phosphate  (cytosol)
   Genes: (ECBCE008MS13_RS20960 or WP_001684652.1) or (WP_001256538.1 or ECBCE008MS13_RS16705)

78. Phosphatidylserine syntase (n-C18:0), EC 2.7.8.8
   CDP-1,2-dioctadecanoylglycerol + L-serine → CMP + H+ + phosphatidylserine (dioctadecanoyl, n-C18:0)  (cytosol)
   Genes: ECBCE008MS13_RS09360

79. Phosphatidylserine decarboxylase (n-C18:0), EC 4.1.1.65
   H+ + phosphatidylserine (dioctadecanoyl, n-C18:0) → CO2 + phosphatidylethanolamine (dioctadecanoyl, n-C18:0)  (cytosol)
   Genes: ECBCE008MS13_RS00640

80. 1-octadecanoyl-sn-glycerol 3-phosphate O-acyltransferase (n-C18:0), EC 2.3.1.51
   1-octadecanoyl-sn-glycerol 3-phosphate + Octadecanoyl-ACP (n-C18:0ACP) → acyl carrier protein + 1,2-dioctadecanoyl-sn-glycerol 3-phosphate  (cytosol)
   Genes: ECBCE008MS13_RS06535 or WP_000965712.1

81. Lysophospholipase L1 (2-acylglycerophosphotidate, n-C18:0), EC 3.1.1.5
   1-octadecanoyl-sn-glycerol 3-phosphate + H2O → Glycerol 3-phosphate + H+ + octadecanoate (n-C18:0)  (cytosol)
   Genes: ECBCE008MS13_RS02310

82. glycerol-3-phosphate acyltransferase (C18:1), EC 2.3.1.15
   Glycerol 3-phosphate + cis-octadec-11-enoyl-[acyl-carrier protein] (n-C18:1) → 1-octadec-11-enoyl-sn-glycerol 3-phosphate + acyl carrier protein  (cytosol)
   Genes: (ECBCE008MS13_RS01195 or WP_001272796.1) or (ECBCE008MS13_RS17490 and ECBCE008MS13_RS06345)

83. 1-octadec-7-enoyl-sn-glycerol 3-phosphate O-acyltransferase (n-C18:1), EC 2.3.1.51
   1-octadec-11-enoyl-sn-glycerol 3-phosphate + cis-octadec-11-enoyl-[acyl-carrier protein] (n-C18:1) → acyl carrier protein + 1,2-dioctadec-11-enoyl-sn-glycerol 3-phosphate  (cytosol)
   Genes: ECBCE008MS13_RS06535 or WP_000965712.1

84. CDP-diacylglycerol synthetase (n-C18:1), EC 2.7.7.41
   CTP + H+ + 1,2-dioctadec-11-enoyl-sn-glycerol 3-phosphate → CDP-1,2-dioctadec-11-enoylglycerol + Diphosphate  (cytosol)
   Genes: WP_000922446.1 or ECBCE008MS13_RS21845

85. CDP-Diacylglycerol pyrophostatase (n-C18:1), EC 3.6.1.26
   CDP-1,2-dioctadec-11-enoylglycerol + H2O → CMP + 2 H+ + 1,2-dioctadec-11-enoyl-sn-glycerol 3-phosphate  (cytosol)
   Genes: WP_000708995.1 or ECBCE008MS13_RS01850

86. Phosphatidylglycerol synthase (n-C18:1), EC 2.7.8.5
   CDP-1,2-dioctadec-11-enoylglycerol + Glycerol 3-phosphate → CMP + H+ + Phosphatidylglycerophosphate (dioctadec-11-enoyl, n-C18:1)  (cytosol)
   Genes: ECBCE008MS13_RS12825 or WP_001160187.1

87. phosphatidylglycerol phosphate phosphatase (n-C18:1), EC 3.1.3.27
   H2O + Phosphatidylglycerophosphate (dioctadec-11-enoyl, n-C18:1) → Phosphatidylglycerol (dioctadec-11-enoyl, n-C18:1) + phosphate  (cytosol)
   Genes: (ECBCE008MS13_RS20960 or WP_001684652.1) or (ECBCE008MS13_RS16705 or WP_001256538.1)

88. Phosphatidylserine syntase (n-C18:1), EC 2.7.8.8
   CDP-1,2-dioctadec-11-enoylglycerol + L-serine → CMP + H+ + phosphatidylserine (dioctadec-11-enoyl, n-C18:1)  (cytosol)
   Genes: ECBCE008MS13_RS09360

89. Phosphatidylserine decarboxylase (n-C18:1), EC 4.1.1.65
   H+ + phosphatidylserine (dioctadec-11-enoyl, n-C18:1) → CO2 + phosphatidylethanolamine (dioctadec-11-enoyl, n-C18:1)  (cytosol)
   Genes: ECBCE008MS13_RS00640

90. Lysophospholipase L1 (2-acylglycerophosphotidate, n-C18:1), EC 3.1.1.5
   1-octadec-11-enoyl-sn-glycerol 3-phosphate + H2O → Glycerol 3-phosphate + H+ + octadecenoate (n-C18:1)  (cytosol)
   Genes: ECBCE008MS13_RS02310

91. anteisopentadecanoyl-glycerol-3-phosphate O-acyltransferase, EC 2.3.1.15
   fa4coa,Anteiso-C15:0 CoA Anteisopentadecanoyl-CoA + Glycerol 3-phosphate + H+ → 1-anteisopentadecanoyl-sn-glycerol 3-phosphate (12-methyl-tetradecanoyl, anteiso-C15) + CoA  (cytosol)
   Genes: (WP_001272796.1 or ECBCE008MS13_RS01195) or (ECBCE008MS13_RS17490 and ECBCE008MS13_RS06345)

92. anteisopentadecanoyl-1-acylglycerol-3-phosphate O-acyltransferase, EC 2.3.1.51
   1-anteisopentadecanoyl-sn-glycerol 3-phosphate (12-methyl-tetradecanoyl, anteiso-C15) + fa4coa,Anteiso-C15:0 CoA Anteisopentadecanoyl-CoA → CoA + H+ + 1,2-dianteisopentadecanoyl-sn-glycerol 3-phosphate (12-methyl-tetradecanoyl, anteiso-C15)  (cytosol)
   Genes: WP_000965712.1 or ECBCE008MS13_RS06535

93. anteisopentadecanoyl-phosphatidate cytidylyltransferase, EC 2.7.7.41
   CTP + H+ + 1,2-dianteisopentadecanoyl-sn-glycerol 3-phosphate (12-methyl-tetradecanoyl, anteiso-C15) → CDP-1,2-dianteisopentadecanoylglycerol (12-methyl-tetradecanoyl, anteiso-C15) + Diphosphate  (cytosol)
   Genes: ECBCE008MS13_RS21845 or WP_000922446.1

94. anteisopentadecanoyl-CDPdiacylglycerolsn-glycerol-3-phosphate 3-phosphatidyltransferase, EC 2.7.8.5
   CDP-1,2-dianteisopentadecanoylglycerol (12-methyl-tetradecanoyl, anteiso-C15) + Glycerol 3-phosphate → CMP + H+ + Phosphatidylglycerophosphate (12-methyl-tetradecanoyl, anteiso-C15)  (cytosol)
   Genes: WP_001160187.1 or ECBCE008MS13_RS12825

95. anteisopentadecanoyl-Phosphatidylglycerophosphate phosphohydrolase, EC 3.1.3.27
   H2O + Phosphatidylglycerophosphate (12-methyl-tetradecanoyl, anteiso-C15) → Phosphatidylglycerol (12-methyl-tetradecanoyl, anteiso-C15) + phosphate  (cytosol)
   Genes: (WP_001684652.1 or ECBCE008MS13_RS20960) or (WP_001256538.1 or ECBCE008MS13_RS16705)

96. anteisopentadecanoyl-CDPdiacylglycerol-serine O-phosphatidyltransferase, EC 2.7.8.8
   CDP-1,2-dianteisopentadecanoylglycerol (12-methyl-tetradecanoyl, anteiso-C15) + L-serine → CMP + H+ + Phosphatidylserine (12-methyl-tetradecanoyl, anteiso-C15)  (cytosol)
   Genes: ECBCE008MS13_RS09360

97. anteisopentadecanoyl-phosphatidylserine decarboxylase, EC 4.1.1.65
   H+ + Phosphatidylserine (12-methyl-tetradecanoyl, anteiso-C15) → CO2 + Phosphatidylethanolamine (12-methyl-tetradecanoyl, anteiso-C15)  (cytosol)
   Genes: ECBCE008MS13_RS00640

98. anteisoheptadecanoyl-glycerol-3-phosphate O-acyltransferase, EC 2.3.1.15
   fa12coa,Anteiso-C17:0 CoA Anteisoheptadecanoyl-CoA + Glycerol 3-phosphate → 1-anteisoheptadecanoyl-sn-glycerol 3-phosphate (14-methyl-hexadecanoyl, anteiso-C17) + CoA  (cytosol)
   Genes: (WP_001272796.1 or ECBCE008MS13_RS01195) or (ECBCE008MS13_RS17490 and ECBCE008MS13_RS06345)

99. anteisoheptadecanoyl-1-acylglycerol-3-phosphate O-acyltransferase, EC 2.3.1.51
   1-anteisoheptadecanoyl-sn-glycerol 3-phosphate (14-methyl-hexadecanoyl, anteiso-C17) + fa12coa,Anteiso-C17:0 CoA Anteisoheptadecanoyl-CoA → CoA + 1,2-dianteisoheptadecanoyl-sn-glycerol 3-phosphate (14-methyl-hexadecanoyl, anteiso-C17)  (cytosol)
   Genes: WP_000965712.1 or ECBCE008MS13_RS06535

100. anteisoheptadecanoyl-phosphatidate cytidylyltransferase, EC 2.7.7.41
   CTP + H+ + 1,2-dianteisoheptadecanoyl-sn-glycerol 3-phosphate (14-methyl-hexadecanoyl, anteiso-C17) → CDP-1,2-dianteisoheptadecanoylglycerol (14-methyl-hexadecanoyl, anteiso-C17) + Diphosphate  (cytosol)
   Genes: WP_000922446.1 or ECBCE008MS13_RS21845

101. anteisoheptadecanoyl-CDPdiacylglycerolsn-glycerol-3-phosphate 3-phosphatidyltransferase, EC 2.7.8.5
   CDP-1,2-dianteisoheptadecanoylglycerol (14-methyl-hexadecanoyl, anteiso-C17) + Glycerol 3-phosphate → CMP + H+ + Phosphatidylglycerophosphate (14-methyl-hexadecanoyl, anteiso-C17)  (cytosol)
   Genes: ECBCE008MS13_RS12825 or WP_001160187.1

102. anteisoheptadecanoyl-Phosphatidylglycerophosphate phosphohydrolase, EC 3.1.3.27
   H2O + Phosphatidylglycerophosphate (14-methyl-hexadecanoyl, anteiso-C17) → Phosphatidylglycerol (14-methyl-hexadecanoyl, anteiso-C17) + phosphate  (cytosol)
   Genes: (WP_001684652.1 or ECBCE008MS13_RS20960) or (WP_001256538.1 or ECBCE008MS13_RS16705)

103. anteisoheptadecanoyl-CDPdiacylglycerol-serine O-phosphatidyltransferase, EC 2.7.8.8
   CDP-1,2-dianteisoheptadecanoylglycerol (14-methyl-hexadecanoyl, anteiso-C17) + L-serine → CMP + H+ + Phosphatidylserine (14-methyl-hexadecanoyl, anteiso-C17)  (cytosol)
   Genes: ECBCE008MS13_RS09360

Subsystem: Glycerophospholipid metabolism